Fructose and mannose metabolism in Pseudarthrobacter sulfonivorans
Subsystem of KBase model GCF_001484605.1, a genome-scale metabolic model of Pseudarthrobacter sulfonivorans. It holds 10 reactions and 13 genes.
The model file names no subsystems; reactions are grouped by the subsystem or pathway that their identifiers have in BiGG, VMH, KEGG or MetaCyc, so a group may be only a fragment of its pathway.

1. ATP:D-fructose-1-phosphate 6-phosphotransferase, EC 2.7.1.56
   ATP + D-fructose-1-phosphate <=> ADP + H+ + D-fructose-1,6-bisphosphate  (cytosol)
   Genes: AU252_RS08300

2. D-Fructose 1-phosphate D-glyceraldehyde-3-phosphate-lyase, EC 4.1.2.13
   D-fructose-1-phosphate <=> Glycerone-phosphate + D-Glyceraldehyde  (cytosol)
   Genes: AU252_RS07600 and AU252_RS12930 and AU252_RS08415

3. L-Rhamnulose-1-phosphate lactaldehyde-lyase, EC 4.1.2.19
   L-Rhamnulose 1-phosphate <=> Glycerone-phosphate + L-Lactaldehyde  (cytosol)
   Genes: AU252_RS14785

4. GDP-L-fucose:NADP+ 4-oxidoreductase (3,5-epimerizing), EC 1.1.1.271
   NADP + GDP-L-fucose <=> NADPH + H+ + GDP-4-dehydro-D-rhamnose  (cytosol)
   Genes: AU252_RS15480

5. D-Glucitol:NAD+ 2-oxidoreductase, EC 1.1.1.124, 1.1.1.138, 1.1.1.14
   NAD + Sorbitol <=> NADH + H+ + D-Fructose  (cytosol)
   Genes: AU252_RS01730 and AU252_RS13535

6. L-Rhamnose ketol-isomerase, EC 5.3.1.14
   L-Rhamnose <=> L-Rhamnulose  (cytosol)
   Genes: AU252_RS14780

7. ATP:L-rhamnulose 1-phosphotransferase, EC 2.7.1.5
   ATP + L-Rhamnulose <=> ADP + H+ + L-Rhamnulose 1-phosphate  (cytosol)
   Genes: AU252_RS14790

8. D-Mannose 6-phosphate 1,6-phosphomutase, EC 5.4.2.8
   D-mannose-6-phosphate <=> D-Mannose1-phosphate  (cytosol)
   Genes: AU252_RS06775

9. GDP:D-mannose-1-phosphate guanylyltransferase, EC 2.7.7.22
   GDP + D-Mannose1-phosphate <=> Phosphate + GDP-mannose  (cytosol)
   Genes: AU252_RS04460

10. GDP-mannose 4,6-hydro-lyase (GDP-4-dehydro-6-deoxy-D-mannose-forming), EC 4.2.1.47
   GDP-mannose => H2O + GDP-4-dehydro-D-rhamnose  (cytosol)
   Genes: AU252_RS15485

Genes: AU252_RS15485, AU252_RS08300, AU252_RS14790, AU252_RS07600, AU252_RS12930, AU252_RS08415, AU252_RS04460, AU252_RS15480, AU252_RS01730, AU252_RS13535, AU252_RS14780, AU252_RS14785, AU252_RS06775